A KEGG organism pathway
Organism: Thauera humireducens SgZ-1 (Prokaryotes > Bacteria > Betaproteobacteria > Thauera)
Genes are placed on KEGG's reference pathway by orthology. The organism may not use every step.

[Reaction sequence 1]
1) Acetyl-CoA + Oxaloacetate <=> Citrate. Citrate + CoA <=> Acetyl-CoA + H2O + Oxaloacetate (R00351, EC 2.3.3.1). Catalysed by citrate synthase: gltA (AC731_003320).
2) Citrate <=> cis-Aconitate. Citrate <=> cis-Aconitate + H2O (R01325, EC 4.2.1.3). Catalysed by aconitate hydratase 2 / 2-methylisocitrate dehydratase: AC731_003225.
3) cis-Aconitate <=> Isocitrate. Isocitrate <=> cis-Aconitate + H2O (R01900, EC 4.2.1.3). Catalysed by aconitate hydratase 2 / 2-methylisocitrate dehydratase: AC731_003225.
4) Isocitrate => Glyoxylate. Isocitrate <=> Succinate + Glyoxylate (R00479, EC 4.1.3.1). Catalysed by isocitrate/methylisocitrate lyase: AC731_000035.
5) Acetyl-CoA + Glyoxylate <=> (S)-Malate. (S)-Malate + CoA <=> Acetyl-CoA + H2O + Glyoxylate (R00472, EC 2.3.3.9). Catalysed by malate synthase: AC731_007925.
6) (S)-Malate <=> Oxaloacetate. (S)-Malate + NAD+ <=> Oxaloacetate + NADH + H+ (R00342, EC 1.1.1.37). Catalysed by malate dehydrogenase: AC731_003285.

[Reaction sequence 2 (genes listed for only part of it)]
1) Propanoyl-CoA => (S)-Methylmalonyl-CoA. ATP + Propanoyl-CoA + HCO3- <=> ADP + Orthophosphate + (S)-Methylmalonyl-CoA (R01859, EC 6.4.1.3). Catalysed by propionyl-CoA carboxylase alpha subunit: AC731_011850; propionyl-CoA carboxylase beta subunit: AC731_011855.
2) (S)-Methylmalonyl-CoA => (R)-Methylmalonyl-CoA. Reaction R02765. No gene is listed for this step.
3) (R)-Methylmalonyl-CoA <=> Succinyl-CoA (R00833, EC 5.4.99.2). Catalysed by methylmalonyl-CoA mutase: AC731_011865.

[Further reactions]
* Acetyl-CoA => Acetoacetyl-CoA. 2 Acetyl-CoA <=> CoA + Acetoacetyl-CoA (R00238, EC 2.3.1.9). Catalysed by acetyl-CoA C-acetyltransferase: AC731_003960, AC731_008115, AC731_016765, AC731_017400.
* Acetoacetyl-CoA => (R)-3-Hydroxybutanoyl-CoA. (R)-3-Hydroxybutanoyl-CoA + NADP+ <=> Acetoacetyl-CoA + NADPH + H+ (R01977, EC 1.1.1.36). Catalysed by acetoacetyl-CoA reductase: AC731_000590, AC731_000595.
* (R)-3-Hydroxybutanoyl-CoA => Crotonoyl-CoA. (R)-3-Hydroxybutanoyl-CoA <=> Crotonoyl-CoA + H2O (R03027, EC 4.2.1.55). Catalysed by 3-hydroxybutyryl-CoA dehydratase: AC731_010495.
* D-Ribulose 1,5-bisphosphate => 2-Phosphoglycolate + 3-Phospho-D-glycerate. D-Ribulose 1,5-bisphosphate + Oxygen <=> 3-Phospho-D-glycerate + 2-Phosphoglycolate (R03140, EC 4.1.1.39). Catalysed by ribulose-bisphosphate carboxylase large chain: rbcL (AC731_010050); ribulose-bisphosphate carboxylase small chain: AC731_010055.
* 2-Phosphoglycolate => Glycolate. 2-Phosphoglycolate + H2O <=> Glycolate + Orthophosphate (R01334, EC 3.1.3.18). Catalysed by phosphoglycolate phosphatase: AC731_006835, AC731_018180.
* Glycolate + Oxygen <=> Glyoxylate + Hydrogen peroxide (R00475, EC 1.1.3.15). Catalysed by glycolate dehydrogenase FAD-linked subunit: AC731_004245; glycolate dehydrogenase FAD-binding subunit: glcE (AC731_004250); glycolate dehydrogenase iron-sulfur subunit: glcF (AC731_004255).
* Glyoxylate + L-Glutamate => 2-Oxoglutarate + Glycine. Glycine + 2-Oxoglutarate <=> Glyoxylate + L-Glutamate (R00372, EC 2.6.1.-). Catalysed by 2-aminoadipate transaminase: AC731_005740.
* Glyoxylate => Glycine. L-Alanine + Glyoxylate <=> Pyruvate + Glycine (R00369, EC 2.6.1.-). Catalysed by 2-aminoadipate transaminase: AC731_005740.
* Glycine => L-Serine. 5,10-Methylenetetrahydrofolate + Glycine + H2O <=> Tetrahydrofolate + L-Serine (R00945, EC 2.1.2.1). Catalysed by glycine hydroxymethyltransferase: glyA (AC731_009830).
* Hydroxypyruvate => D-Glycerate. D-Glycerate + NAD+ <=> Hydroxypyruvate + NADH + H+ (R01388, EC 1.1.1.29). Catalysed by glycerate dehydrogenase: AC731_016100.
* Glycine => Ammonia. Glycine + Tetrahydrofolate + NAD+ <=> 5,10-Methylenetetrahydrofolate + Ammonia + CO2 + NADH + H+ (R01221, EC 1.4.1.27). Catalysed by glycine cleavage system P protein (glycine dehydrogenase): AC731_007630; dihydrolipoyl dehydrogenase: AC731_001360, AC731_003335; glycine cleavage system T protein (aminomethyltransferase): AC731_007620; glycine cleavage system H protein: AC731_007625.
* Glyoxylate => 2-Hydroxy-3-oxopropanoate. 2 Glyoxylate <=> 2-Hydroxy-3-oxopropanoate + CO2 (R00013, EC 4.1.1.47). Catalysed by tartronate-semialdehyde synthase: AC731_008415.
* Formate <=> CO2. Formate + NAD+ <=> H+ + CO2 + NADH (R00519, EC 1.17.1.9). Catalysed by formate dehydrogenase major subunit: AC731_007930, AC731_012810, AC731_015765; formate dehydrogenase iron-sulfur subunit: AC731_012805, AC731_015770; formate dehydrogenase subunit delta: AC731_015755; formate dehydrogenase subunit gamma: AC731_012795, AC731_015775; formate dehydrogenase beta subunit: AC731_007935.
* Glycolate => Glyoxylate. Glycolate + Acceptor <=> Glyoxylate + Reduced acceptor (R00476, EC 1.1.99.14). Catalysed by glycolate dehydrogenase FAD-linked subunit: AC731_004245; glycolate dehydrogenase FAD-binding subunit: glcE; glycolate dehydrogenase iron-sulfur subunit: glcF.
* Glycolate <=> Glyoxylate. Glycolate + NAD+ <=> Glyoxylate + NADH + H+ (R00717, EC 1.1.1.29). Catalysed by glycerate dehydrogenase: AC731_016100.
* L-Glutamate => L-Glutamine. ATP + L-Glutamate + Ammonia <=> ADP + Orthophosphate + L-Glutamine (R00253, EC 6.3.1.2). Catalysed by glutamine synthetase: glnA (AC731_012485).
* Hydroxypyruvate <=> 2-Hydroxy-3-oxopropanoate (R01394, EC 5.3.1.22). Catalysed by hydroxypyruvate isomerase: AC731_008420.
* D-Glycerate <=> 2-Hydroxy-3-oxopropanoate. D-Glycerate + NAD+ <=> 2-Hydroxy-3-oxopropanoate + NADH + H+ (R01745, EC 1.1.1.60). Catalysed by 2-hydroxy-3-oxopropionate reductase: AC731_008425, AC731_011370, AC731_011375, AC731_014330.
* D-Glycerate <=> 2-Hydroxy-3-oxopropanoate. D-Glycerate + NADP+ <=> 2-Hydroxy-3-oxopropanoate + NADPH + H+ (R01747, EC 1.1.1.60). Catalysed by 2-hydroxy-3-oxopropionate reductase: AC731_008425, AC731_011370, AC731_011375, AC731_014330.
* D-Glycerate => 2-Phospho-D-glycerate. D-Glycerate + ATP <=> 2-Phospho-D-glycerate + ADP (R08572, EC 2.7.1.165). Catalysed by glycerate 2-kinase: AC731_014375; glycerate 2-kinase: AC731_008435.
* Acetate => Acetyl-CoA. ATP + Acetate + CoA <=> AMP + Diphosphate + Acetyl-CoA (R00235, EC 6.2.1.1). Catalysed by acetyl-CoA synthetase: AC731_003990, AC731_018930, AC731_019020.
* N-Formylderivatives => Formate. Formamide + H2O <=> Formate + Ammonia (R00524, EC 3.5.1.49). Catalysed by formamidase: AC731_016320.
* N-Formylderivatives => Formate. 10-Formyltetrahydrofolate + H2O <=> Formate + Tetrahydrofolate (R00944, EC 3.5.1.10). Catalysed by formyltetrahydrofolate deformylase: AC731_015870.
* meso-Tartaric acid <=> 2-Hydroxy-3-oxosuccinate. meso-Tartaric acid + NAD+ <=> 2-Hydroxy-3-oxosuccinate + NADH + H+ (R02545, EC 1.1.1.93). Catalysed by tartrate dehydrogenase/decarboxylase / D-malate dehydrogenase: AC731_001670.
* (R,R)-Tartaric acid <=> 2-Hydroxy-3-oxosuccinate. (R,R)-Tartaric acid + NAD+ <=> 2-Hydroxy-3-oxosuccinate + NADH + H+ (R06180, EC 1.1.1.93). Catalysed by tartrate dehydrogenase/decarboxylase / D-malate dehydrogenase: AC731_001670.

[Compounds on the reference map, across all species]
Oxygen; CO2; Ammonia; Pyruvate; Acetyl-CoA; L-Glutamate; 2-Oxoglutarate; Hydrogen peroxide; Acetate; Oxaloacetate; Glycine; Succinate; Glyoxylate; Formate; L-Glutamine; L-Serine; Succinyl-CoA; Propanoyl-CoA; Glycerone phosphate; Butanoyl-CoA; (S)-Malate; Citrate; Glycolate; Hydroxypyruvate; 3-Phospho-D-glycerate; Oxalate; D-Glycerate; Glycolaldehyde; Isocitrate; Oxalyl-CoA; Acetoacetyl-CoA; cis-Aconitate; meso-Tartaric acid; 2-Phospho-D-glycerate; (S)-Methylmalonyl-CoA; Formyl-CoA; Crotonoyl-CoA; Pentanoyl-CoA; (R,R)-Tartaric acid; Dihydroxyfumarate; 2-Phosphoglycolate; 4-Hydroxy-2-oxoglutarate; 2-Hydroxy-3-oxopropanoate; D-Ribulose 1,5-bisphosphate; (R)-Methylmalonyl-CoA; Ethylene glycol; Mesaconate; 3-Ethylmalate; 3-Oxalomalate; 3-Propylmalate; Formyl phosphate; 2-Hydroxy-3-oxoadipate; 2-Hydroxy-3-oxosuccinate; trans-2,3-Epoxysuccinate; (R)-3-Hydroxybutanoyl-CoA; L-threo-3-Methylaspartate; L-Malyl-CoA; L-erythro-3-Methylmalyl-CoA; 2-Methylfumaryl-CoA; N-Formylderivatives; (2S)-Ethylmalonyl-CoA; (2S)-Methylsuccinyl-CoA; (2R)-Ethylmalonyl-CoA; D-Ribulose 1-phosphate

The pathway described above: Glyoxylate and dicarboxylate metabolism - Thauera humireducens SgZ-1
KEGG pathway thu00630
Class: Metabolism > Carbohydrate metabolism

[Modules complete in this genome]
* Glyoxylate cycle (M00012)
* Glycine cleavage system (M00621)

[Related pathways]
* Glycolysis / Gluconeogenesis; Citrate cycle (TCA cycle); Pentose phosphate pathway; Ascorbate and aldarate metabolism; Fatty acid degradation; Purine metabolism; Alanine, aspartate and glutamate metabolism; Glycine, serine and threonine metabolism; Pyruvate metabolism; Carbon fixation by Calvin cycle; Vitamin B6 metabolism; Nitrogen metabolism
